AGORA2 Streptococcus agalactiae GD201008 001: Nucleotide salvage pathway
Organism: Streptococcus agalactiae GD201008 001
4 reactions and 8 genes.

1. Adenine Phosphoribosyltransferase (ADPT), EC 2.4.2.7, 2.4.2.8
   Adenine + 5-Phospho-alpha-D-ribose 1-diphosphate → AMP + Diphosphate  (cytosol)
   Genes: A964_RS06150 or WP_000365344.1

2. Guanine Phosphoribosyltransferase (GUAPRT), EC 2.4.2.22, 2.4.2.7, 2.4.2.8
   Guanine + 5-Phospho-alpha-D-ribose 1-diphosphate → GMP + Diphosphate  (cytosol)
   Genes: hpt or A964_RS00065

3. Hypoxanthine Phosphoribosyltransferase (Hypoxanthine) (HXPRT), EC 2.4.2.8
   Hypoxanthine + 5-Phospho-alpha-D-ribose 1-diphosphate → IMP + Diphosphate  (cytosol)
   Genes: A964_RS00065 or hpt

4. uracil phosphoribosyltransferase (UPPRT), EC 2.4.2.9
   5-Phospho-alpha-D-ribose 1-diphosphate + uracil → Diphosphate + UMP  (cytosol)
   Genes: A964_RS06650 and (upp or A964_RS07705 or QOR44_RS02145 or A964_RS06650)